Cardiolipin Biosynthesis CL(i-13:0/17:0/i-21:0/a-25:0) (SMP0237368)

Organism: Homo sapiens
Category: Metabolite Pathway / Metabolic

Description
Cardiolipin (CL) is an important component of the inner mitochondrial membrane where it constitutes about 20% of the total lipid composition. It is essential for the optimal function of numerous enzymes that are involved in mitochondrial energy metabolism (Wikipedia). Cardiolipin biosynthesis occurs mainly in the mitochondria, but there also exists an alternative synthesis route for CDP-diacylglycerol that takes place in the endoplasmic reticulum. This second route may supplement this pathway. All membrane-localized enzymes are coloured dark green in the image. First, dihydroxyacetone phosphate (or glycerone phosphate) from glycolysis is used by the cytosolic enzyme glycerol-3-phosphate dehydrogenase [NAD(+)] to synthesize sn-glycerol 3-phosphate. Second, the mitochondrial outer membrane enzyme glycerol-3-phosphate acyltransferase esterifies an acyl-group to the sn-1 position of sn-glycerol 3-phosphate to form 1-acyl-sn-glycerol 3-phosphate (lysophosphatidic acid or LPA). Third, the enzyme 1-acyl-sn-glycerol-3-phosphate acyltransferase converts LPA into phosphatidic acid (PA or 1,2-diacyl-sn-glycerol 3-phosphate) by esterifying an acyl-group to the sn-2 position of the glycerol backbone. PA is then transferred to the inner mitochondrial membrane to continue cardiolipin synthesis. Fourth, magnesium-dependent phosphatidate cytidylyltransferase catalyzes the conversion of PA into CDP-diacylglycerol. Fifth, CDP-diacylglycerol--glycerol-3-phosphate 3-phosphatidyltransferase synthesizes phosphatidylglycerophosphate (PGP). Sixth, phosphatidylglycerophosphatase and protein-tyrosine phosphatase dephosphorylates PGP to form phosphatidylglycerol (PG). Last, cardiolipin synthase catalyzes the synthesis of cardiolipin by transferring a phosphatidyl group from a second CDP-diacylglycerol to PG. It requires a divalent metal cation cofactor.

Proteins
Glycerol-3-phosphate dehydrogenase [NAD(+)], cytoplasmic (GPD1, P21695); 1-Acyl-sn-glycerol-3-phosphate acyltransferase epsilon (AGPAT5, Q9NUQ2); Phosphatidate cytidylyltransferase 2 (CDS2, O95674); CDP-diacylglycerol--glycerol-3-phosphate 3-phosphatidyltransferase, mitochondrial (PGS1, Q32NB8); Phosphatidylglycerophosphatase and protein-tyrosine phosphatase 1 (PTPMT1, Q8WUK0); Cardiolipin synthase (CRLS1, Q9UJA2); Glycerol-3-phosphate acyltransferase

Genes in the diagram
GPAM

Metabolites
CDP-DG(i-21:0/a-25:0); Coenzyme A; Cytidine monophosphate; Cytidine triphosphate; Dihydroxyacetone phosphate; Glycerol 3-phosphate; Heptadecanoyl-CoA; Hydrogen Ion; Isotridecanoyl-CoA; LysoPA(i-13:0/0:0); NAD; NADH; PG(16:0/16:0); Phosphate; Pyrophosphate; Water

Reactions among these elements
1. Dihydroxyacetone phosphate + NADH => Glycerol 3-phosphate + NAD; catalyst: Glycerol-3-phosphate dehydrogenase [NAD(+)], cytoplasmic (GPD1)
2. Isotridecanoyl-CoA + Glycerol 3-phosphate => Coenzyme A + LysoPA(i-13:0/0:0); catalyst: Glycerol-3-phosphate acyltransferase (GPAM)

References
PMID 16678169, PMID 21173190, PMID 22409430, PMID 18238778, PMID 16460752, PMID 24549054, PMID 7772607, PMID 14702039, PMID 17974005